[Clostridium]_aminophilum_RFS29_SEED_model (elenagasl/regolith-fertilization-models): Reactions with no subsystem (part 1 of 2)
Organism: [Clostridium] aminophilum
316 reactions and 179 genes.

1. FACOAL160(ISO) (rxn05250_c0), EC 6.2.1.3
   ATP + CoA + fa6 -> PPi + AMP + fa6coa  (cytosol_0)
   Genes: fig|1526.33.peg.1125 or fig|1526.33.peg.266

2. 14-methyl-pentadecanoyl-ACP:[acyl-carrier-protein] transferase (rxn05456_c0), EC 2.3.1.0
   CoA + 2 H+ + 14-methyl-pentadecanoyl-ACP <-> fa6coa + ACP  (cytosol_0)
   Genes: fig|1526.33.peg.470

3. Acyl carrier protein acetyltransferase (rxn05457_c0)
   CoA + Myristoyl-ACP <-> Myristoyl-CoA + ACP  (cytosol_0)
   Genes: fig|1526.33.peg.470

4. stearyl-ACP:[acyl-carrier-protein] transferase (rxn05459_c0), EC 2.3.1.3
   CoA + H+ + Octodecanoyl-ACP <-> strcoa + ACP  (cytosol_0)
   Genes: fig|1526.33.peg.470

5. 13-methyl-tetra-decanoyl-ACP:[acyl-carrier-protein] transferase (rxn05453_c0), EC 2.3.1.0
   CoA + 2 H+ + 13-methyl-tetra-decanoyl-ACP <-> fa3coa + ACP  (cytosol_0)
   Genes: fig|1526.33.peg.470

6. 2-methylbutanoyl-CoA:[acyl-carrier-protein] transferase (rxn05358_c0), EC 2.3.1.0
   2-Methylbutyryl-CoA + ACP <-> CoA + H+ + 2-methylbutyryl-ACP  (cytosol_0)
   Genes: fig|1526.33.peg.470

7. 4-methyl-3-oxo-hexanoyl-ACP:malonyl-[acyl-carrier-protein] C-acyltransferase (decarboxylating) (rxn05359_c0), EC 2.3.1.0
   Malonyl-acyl-carrierprotein- + 2-methylbutyryl-ACP -> CO2 + ACP + 4-methyl-3-oxo-hexanoyl-ACP  (cytosol_0)
   Genes: fig|1526.33.peg.468 and fig|1526.33.peg.472

8. 2-methylpropionyl-CoA:[acyl-carrier-protein] transferase (rxn05408_c0), EC 2.3.1.0
   Isobutyryl-CoA + ACP <-> CoA + H+ + isobutyryl-ACP  (cytosol_0)
   Genes: fig|1526.33.peg.470

9. 2-methylpropionyl-ACP:malonyl-[acyl-carrier-protein] C-acyltransferase (decarboxylating) (rxn05409_c0), EC 2.3.1.0
   Malonyl-acyl-carrierprotein- + isobutyryl-ACP -> CO2 + ACP + 4-methyl-3-oxo-pentanoyl-ACP  (cytosol_0)
   Genes: fig|1526.33.peg.468 and fig|1526.33.peg.472

10. 14-methyl-hexa-decanoyl-ACP:[acyl-carrier-protein] transferase (rxn05452_c0), EC 2.3.1.0
   CoA + 2 H+ + 14-methyl-hexa-decanoyl-ACP <-> fa12coa + ACP  (cytosol_0)
   Genes: fig|1526.33.peg.470

11. anteisoheptadecanoyl-1-acylglycerol-3-phosphate O-acyltransferase (rxn10215_c0), EC 2.3.1.51
   fa12coa + 1-anteisoheptadecanoyl-sn-glycerol 3-phosphate -> 1,2-dianteisoheptadecanoyl-sn-glycerol 3-phosphate + CoA + H+  (cytosol_0)
   Genes: unknown gene

12. anteisoheptadecanoyl-phosphatidate cytidylyltransferase (rxn10221_c0), EC 2.7.7.41
   CTP + 1,2-dianteisoheptadecanoyl-sn-glycerol 3-phosphate <-> PPi + H+ + CDP-1,2-dianteisoheptadecanoylglycerol  (cytosol_0)
   Genes: fig|1526.33.peg.182

13. anteisoheptadecanoyl-CDPdiacylglycerol-serine O-phosphatidyltransferase (rxn10227_c0), EC 2.7.8.8
   L-Serine + CDP-1,2-dianteisoheptadecanoylglycerol -> CMP + 2 H+ + Dianteisoheptadecanoylphosphatidylserine  (cytosol_0)
   Genes: fig|1526.33.peg.1099

14. anteisoheptadecanoyl-phosphatidylserine decarboxylase (rxn10233_c0), EC 4.1.1.65
   2 H+ + Dianteisoheptadecanoylphosphatidylserine <-> CO2 + Dianteisoheptadecanoylphosphatidylethanolamine  (cytosol_0)
   Genes: fig|1526.33.peg.1100

15. GramPositiveBiomass auto biomass (bio1)
   0.00180606 Isoheptadecanoyllipoteichoic acid (n=24), linked, N-acetyl-D-glucosamine + 0.00180606 glycerol teichoic acid (n=45), linked, D-ala substituted + 0.00793966 Pyridoxal phosphate + 0.00180606 Stearoyllipoteichoic acid (n=24), linked, unsubstituted + 0.34746 L-Leucine + 0.00180606 Anteisoheptadecanoyllipoteichoic acid (n=24), linked, N-acetyl-D-glucosamine + 0.00858713 Isoheptadecanoylcardiolipin (B. subtilis) + 0.0137913 dGTP + 0.00793966 fe3 + 0.00793966 CoA + Protein biosynthesis + 0.00793966 Cl- + 0.00793966 Ubiquinone-8 + 0.00858713 Dianteisoheptadecanoylphosphatidylethanolamine + DNA replication + 0.00793966 FAD + 0.11104 L-Tyrosine + 0.00858713 Stearoylcardiolipin (B. subtilis) + 0.270429 L-Isoleucine + 0.00793966 Zn2+ + 0.148326 L-Asparagine + 0.00180606 Anteisoheptadecanoyllipoteichoic acid (n=24), linked, unsubstituted + 0.00858713 Dianteisoheptadecanoylphosphatidylglycerol + 0.261005 L-Glutamine + 0.261005 L-Glutamate + 0.00180606 tcam + 0.00180606 Isoheptadecanoyllipoteichoic acid (n=24), linked, unsubstituted + 0.00793966 Mn2+ + 0.00793966 2-Demethylmenaquinone 8 + 0.409331 Glycine + 0.00793966 5-Methyltetrahydrofolate + 0.00793966 Ca2+ + 0.0282247 UTP + 0.00858713 Anteisoheptadecanoylcardiolipin (B. subtilis) + 0.00180606 Isoheptadecanoyllipoteichoic acid (n=24), linked, glucose substituted + 0.00793966 Co2+ + 0.00793966 S-Adenosyl-L-methionine + 0.186842 L-Threonine + 0.307716 L-Valine + 0.00858713 Diisoheptadecanoylphosphatidylethanolamine + 0.00793966 Spermidine + 0.0424026 GTP + 0.0130817 TTP + 0.00180606 glycerol teichoic acid (n=45), linked, glucose substituted + 0.00793966 Putrescine + 0.00793966 Riboflavin + 41.257 H+ + 0.00180606 Anteisoheptadecanoyllipoteichoic acid (n=24), linked, glucose substituted + 0.00180606 Anteisoheptadecanoyllipoteichoic acid (n=24), linked, D-alanine substituted + 0.00858713 Diisoheptadecanoylphosphatidylglycerol + 0.0544956 L-Tryptophan + 0.161028 L-Proline + 0.00793966 NADP + 0.00180606 Stearoyllipoteichoic acid (n=24), linked, glucose substituted + 0.00793966 ACP + 41.2914 ATP + 0.00793966 Tetrahydrofolate + 0.00793966 10-Formyltetrahydrofolate + 0.00793966 K+ + 0.176189 L-Phenylalanine + 0.00180606 Peptidoglycan polymer (n subunits) + 0.00180606 Bactoprenyl diphosphate + 0.148326 L-Aspartate + 0.193398 L-Arginine + 0.267561 L-Alanine + 0.00180606 Isoheptadecanoyllipoteichoic acid (n=24), linked, D-alanine substituted + 0.056954 L-Cysteine + 0.00793966 TPP + 0.00180606 Stearoyllipoteichoic acid (n=24), linked, N-acetyl-D-glucosamine + 0.00793966 NAD + 0.00858713 phosphatidylethanolamine dioctadecanoyl + 0.00793966 Cu2+ + 0.00793966 Fe2+ + 0.0130817 dATP + 0.113498 L-Methionine + 0.00180606 Stearoyllipoteichoic acid (n=24), linked, D-alanine substituted + 0.0137913 dCTP + RNA transcription + 0.00793966 Heme + 0.00793966 Menaquinone 8 + 0.00180606 glycerol teichoic acid (n=45), linked, unsubstituted + 0.216753 L-Serine + 0.0261242 CTP + 0.00793966 Siroheme + 0.00793966 Mg + 0.00793966 Calomide + 0.00793966 GSH + 0.323695 L-Lysine + 0.00858713 Phosphatidylglycerol dioctadecanoyl + 0.00793966 Sulfate + 0.0819482 L-Histidine -> 0.184892 PPi + 45.354 H2O + 0.00722423 Peptidoglycan polymer (n-1 subunits) + 0.00793966 apo-ACP + 0.00793966 Cobinamide + 0.00793966 Dimethylbenzimidazole + 41.2491 Phosphate + 41.257 ADP + Biomass  (cytosol_0)

16. Teichoic acid (glucose substituted) export (rxn10195_c0), EC 3.6.3.40
   Prenol-45n teichoic acid-glucose substituted + Peptidoglycan polymer (n-1 subunits) <-> H+ + Undecaprenylphosphate + glycerol teichoic acid (n=45), linked, glucose substituted  (cytosol_0)
   Genes: fig|1526.33.peg.1341 and fig|1526.33.peg.2273

17. Teichoic acid (unsubstituted) export (rxn10194_c0), EC 3.6.3.40
   Prenol-45n teichoic acid + Peptidoglycan polymer (n-1 subunits) <-> H+ + Undecaprenylphosphate + glycerol teichoic acid (n=45), linked, unsubstituted  (cytosol_0)
   Genes: fig|1526.33.peg.1341 and fig|1526.33.peg.2273

18. Teichoic acid (D-alanine substituted) export (rxn10196_c0), EC 3.6.3.40
   Prenol-45n teichoic acid-alanine substituted + Peptidoglycan polymer (n-1 subunits) <-> H+ + Undecaprenylphosphate + glycerol teichoic acid (n=45), linked, D-ala substituted  (cytosol_0)
   Genes: fig|1526.33.peg.1341 and fig|1526.33.peg.2273

19. Peptidoglycan subunit synthesis (rxn10199_c0)
   Undecaprenyl-diphospho-N-acetylmuramoyl--N-acetylglucosamine-L-ala-D-glu-meso-2-6-diaminopimeloyl-D-ala-D-ala + Peptidoglycan polymer (n-1 subunits) <-> Bactoprenyl diphosphate + Peptidoglycan polymer (n subunits)  (cytosol_0)
   Genes: fig|1526.33.peg.139 or fig|1526.33.peg.1078

20. anteisoheptadecanoyl-CDPdiacylglycerol:sn-glycerol-3-phosphate 3-phosphatidyltransferase (rxn10260_c0), EC 2.7.8.5
   Glycerol-3-phosphate + CDP-1,2-dianteisoheptadecanoylglycerol <-> CMP + Dianteisoheptadecanoylphosphatidylglycerophosphate  (cytosol_0)
   Genes: fig|1526.33.peg.96

21. anteisoheptadecanoyl-Phosphatidylglycerophosphate phosphohydrolase (rxn10266_c0), EC 3.1.3.27
   Dianteisoheptadecanoylphosphatidylglycerophosphate + H2O -> Phosphate + Dianteisoheptadecanoylphosphatidylglycerol + H+  (cytosol_0)
   Genes: unknown gene

22. anteisoheptadecanoyl-cardiolipin synthase (rxn10338_c0)
   2 Dianteisoheptadecanoylphosphatidylglycerol -> Anteisoheptadecanoylcardiolipin (B. subtilis) + Glycerol  (cytosol_0)
   Genes: unknown gene

23. Glycerophosphodiester phosphodiesterase (Glycerophosphoglycerol) (rxn08669_c0), EC 3.1.4.46
   H2O + Glycerophosphoglycerol <-> H+ + Glycerol-3-phosphate + Glycerol  (cytosol_0)
   Genes: fig|1526.33.peg.461

24. isopentadecanoyl-CDPdiacylglycerol:sn-glycerol-3-phosphate 3-phosphatidyltransferase (rxn10262_c0), EC 2.7.8.5
   Glycerol-3-phosphate + CDP-1,2-diisopentadecanoylglycerol <-> CMP + Diisopentadecanoylphosphatidylglycerophosphate  (cytosol_0)
   Genes: fig|1526.33.peg.96

25. Lysophospholipase L2 (2-acylglycerophosphotidate, n-C12:0) (rxn08817_c0), EC 3.1.1.5
   H2O + 2-dodecanoyl-sn-glycerol 3-phosphate <-> 2 H+ + Glycerol-3-phosphate + ddca  (cytosol_0)
   Genes: fig|1526.33.peg.1951 or fig|1526.33.peg.662

26. Lysophospholipase L1 (2-acylglycerophosphotidate, n-C12:0) (periplasm) (rxn08796_c0), EC 3.1.1.5
   H2O + 1-dodecanoyl-sn-glycerol 3-phosphate <-> H+ + Glycerol-3-phosphate + ddca  (cytosol_0)
   Genes: fig|1526.33.peg.662 or fig|1526.33.peg.1951

27. Lysophospholipase L2 (2-acylglycerophosphotidate, n-C18:1) (rxn08823_c0), EC 3.1.1.5
   H2O + 2-octadec-11-enoyl-sn-glycerol 3-phosphate <-> 2 H+ + Glycerol-3-phosphate + octadecenoate  (cytosol_0)
   Genes: fig|1526.33.peg.1951 or fig|1526.33.peg.662

28. Lysophospholipase L1 (2-acylglycerophosphotidate, n-C18:1) (periplasm) (rxn08802_c0), EC 3.1.1.5
   H2O + 1-octadec-11-enoyl-sn-glycerol 3-phosphate <-> 2 H+ + Glycerol-3-phosphate + octadecenoate  (cytosol_0)
   Genes: fig|1526.33.peg.1951 or fig|1526.33.peg.662

29. anteisopentadecanoyl-CDPdiacylglycerol:sn-glycerol-3-phosphate 3-phosphatidyltransferase (rxn10263_c0), EC 2.7.8.5
   Glycerol-3-phosphate + CDP-1,2-dianteisopentadecanoylglycerol <-> CMP + Dianteisopentadecanoylphosphatidylglycerophosphate  (cytosol_0)
   Genes: fig|1526.33.peg.96

30. Lysophospholipase L1 (2-acylglycerophosphotidate, n-C16:0) (periplasm) (rxn08799_c0), EC 3.1.1.5
   H2O + 1-hexadecanoyl-sn-glycerol 3-phosphate <-> 2 H+ + Glycerol-3-phosphate + Palmitate  (cytosol_0)
   Genes: fig|1526.33.peg.1951 or fig|1526.33.peg.662

31. Phosphatidylglycerol synthase (n-C16:0) (rxn09111_c0), EC 2.7.8.5
   Glycerol-3-phosphate + CDP-1,2-dihexadecanoylglycerol <-> CMP + Phosphatidylglycerophosphate dihexadecanoyl  (cytosol_0)
   Genes: fig|1526.33.peg.96

32. Phosphatidylglycerol synthase (n-C18:1) (rxn09114_c0), EC 2.7.8.5
   Glycerol-3-phosphate + CDP-1,2-dioctadec-11-enoylglycerol <-> CMP + Phosphatidylglycerophosphate dioctadec-11-enoyl  (cytosol_0)
   Genes: fig|1526.33.peg.96

33. Lysophospholipase L2 (2-acylglycerophosphotidate, n-C18:0) (rxn08822_c0), EC 3.1.1.5
   H2O + 2-octadecanoyl-sn-glycerol 3-phosphate <-> 2 H+ + Glycerol-3-phosphate + ocdca  (cytosol_0)
   Genes: fig|1526.33.peg.1951 or fig|1526.33.peg.662

34. sn-glycerol 3-phosphate:ubiquinone oxidoreductase (rxn14017_c0), EC 1.1.5.3
   Glycerol-3-phosphate + Q <-> Glycerone-phosphate + QH2  (cytosol_0)
   Genes: fig|1526.33.peg.822

35. sn-glycerol 3-phosphate:quinone oxidoreductase (rxn14229_c0), EC 1.1.5.3
   Glycerol-3-phosphate + Chinone <-> Glycerone-phosphate + Quinol  (cytosol_0)
   Genes: fig|1526.33.peg.822

36. Lysophospholipase L1 (2-acylglycerophosphotidate, n-C18:0) (periplasm) (rxn08801_c0), EC 3.1.1.5
   H2O + 1-octadecanoyl-sn-glycerol 3-phosphate <-> H+ + Glycerol-3-phosphate + ocdca  (cytosol_0)
   Genes: fig|1526.33.peg.662 or fig|1526.33.peg.1951

37. isohexadecanoyl-CDPdiacylglycerol:sn-glycerol-3-phosphate 3-phosphatidyltransferase (rxn10264_c0), EC 2.7.8.5
   Glycerol-3-phosphate + CDP-1,2-diisohexadecanoylglycerol <-> CMP + Diisohexadecanoylphosphatidylglycerophosphate  (cytosol_0)
   Genes: fig|1526.33.peg.96

38. Lysophospholipase L2 (2-acylglycerophosphotidate, n-C16:1) (rxn08821_c0), EC 3.1.1.5
   H2O + 2-hexadec-9-enoyl-sn-glycerol 3-phosphate <-> 2 H+ + Glycerol-3-phosphate + hexadecenoate  (cytosol_0)
   Genes: fig|1526.33.peg.662 or fig|1526.33.peg.1951

39. Phosphatidylglycerol synthase (n-C18:0) (rxn09113_c0), EC 2.7.8.5
   Glycerol-3-phosphate + CDP-1,2-dioctadecanoylglycerol <-> CMP + Phosphatidylglycerophosphate dioctadecanoyl  (cytosol_0)
   Genes: fig|1526.33.peg.96

40. Lysophospholipase L2 (2-acylglycerophosphotidate, n-C16:0) (rxn08820_c0), EC 3.1.1.5
   H2O + 2-hexadecanoyl-sn-glycerol 3-phosphate <-> 2 H+ + Glycerol-3-phosphate + Palmitate  (cytosol_0)
   Genes: fig|1526.33.peg.1951 or fig|1526.33.peg.662

41. Phosphatidylglycerol synthase (n-C14:1) (rxn09110_c0), EC 2.7.8.5
   Glycerol-3-phosphate + CDP-1,2-ditetradec-7-enoylglycerol <-> CMP + Phosphatidylglycerophosphate ditetradec-7-enoyl  (cytosol_0)
   Genes: fig|1526.33.peg.96

42. Lysophospholipase L2 (2-acylglycerophosphotidate, n-C14:0) (rxn08818_c0), EC 3.1.1.5
   H2O + 2-tetradecanoyl-sn-glycerol 3-phosphate <-> 2 H+ + Glycerol-3-phosphate + Myristic acid  (cytosol_0)
   Genes: fig|1526.33.peg.662 or fig|1526.33.peg.1951

43. Phosphatidylglycerol synthase (n-C14:0) (rxn09109_c0), EC 2.7.8.5
   Glycerol-3-phosphate + CDP-1,2-ditetradecanoylglycerol <-> CMP + Phosphatidylglycerophosphate ditetradecanoyl  (cytosol_0)
   Genes: fig|1526.33.peg.96

44. isoheptadecanoyl-CDPdiacylglycerol:sn-glycerol-3-phosphate 3-phosphatidyltransferase (rxn10259_c0), EC 2.7.8.5
   Glycerol-3-phosphate + CDP-1,2-diisoheptadecanoylglycerol <-> CMP + Diisoheptadecanoylphosphatidylglycerophosphate  (cytosol_0)
   Genes: fig|1526.33.peg.96

45. isoheptadecanoyl-Phosphatidylglycerophosphate phosphohydrolase (rxn10265_c0), EC 3.1.3.27
   H2O + Diisoheptadecanoylphosphatidylglycerophosphate -> H+ + Phosphate + Diisoheptadecanoylphosphatidylglycerol  (cytosol_0)
   Genes: unknown gene

46. isoheptadecanoyl-cardiolipin synthase (rxn10337_c0)
   2 Diisoheptadecanoylphosphatidylglycerol -> Isoheptadecanoylcardiolipin (B. subtilis) + Glycerol  (cytosol_0)
   Genes: unknown gene

47. Lysophospholipase L1 (2-acylglycerophosphotidate, n-C16:1) (periplasm) (rxn08800_c0), EC 3.1.1.5
   H2O + 1-hexadec-9-enoyl-sn-glycerol 3-phosphate <-> 2 H+ + Glycerol-3-phosphate + hexadecenoate  (cytosol_0)
   Genes: fig|1526.33.peg.1951 or fig|1526.33.peg.662

48. isotetradecanoyl-CDPdiacylglycerol:sn-glycerol-3-phosphate 3-phosphatidyltransferase (rxn10261_c0), EC 2.7.8.5
   Glycerol-3-phosphate + CDP-1,2-diisotetradecanoylglycerol <-> CMP + Diisotetradecanoylphosphatidylglycerophosphate  (cytosol_0)
   Genes: fig|1526.33.peg.96

49. Lysophospholipase L1 (2-acylglycerophosphotidate, n-C14:0) (periplasm) (rxn08797_c0), EC 3.1.1.5
   H2O + 1-tetradecanoyl-sn-glycerol 3-phosphate <-> H+ + Glycerol-3-phosphate + Myristic acid  (cytosol_0)
   Genes: fig|1526.33.peg.1951 or fig|1526.33.peg.662

50. Phosphatidylglycerol synthase (n-C12:0) (rxn09108_c0), EC 2.7.8.5
   Glycerol-3-phosphate + CDP-1,2-didodecanoylglycerol <-> CMP + Phosphatidylglycerophosphate didodecanoyl  (cytosol_0)
   Genes: fig|1526.33.peg.96

51. Phosphatidylglycerol synthase (n-C16:1) (rxn09112_c0), EC 2.7.8.5
   Glycerol-3-phosphate + CDP-1,2-dihexadec-9-enoylglycerol <-> CMP + Phosphatidylglycerophosphate dihexadec-9-enoyl  (cytosol_0)
   Genes: fig|1526.33.peg.96

52. isoheptadecanoyl-glycerol-3-phosphate O-acyltransferase (rxn10205_c0), EC 2.3.1.15
   fa11coa + Glycerol-3-phosphate -> 1-isoheptadecanoyl-sn-glycerol 3-phosphate + CoA  (cytosol_0)
   Genes: unknown gene

53. isoheptadecanoyl-1-acylglycerol-3-phosphate O-acyltransferase (rxn10214_c0), EC 2.3.1.51
   fa11coa + 1-isoheptadecanoyl-sn-glycerol 3-phosphate -> 1,2-diisoheptadecanoyl-sn-glycerol 3-phosphate + CoA + H+  (cytosol_0)
   Genes: unknown gene

54. isoheptadecanoyl-phosphatidate cytidylyltransferase (rxn10220_c0), EC 2.7.7.41
   CTP + 1,2-diisoheptadecanoyl-sn-glycerol 3-phosphate <-> PPi + H+ + CDP-1,2-diisoheptadecanoylglycerol  (cytosol_0)
   Genes: fig|1526.33.peg.182

55. isoheptadecanoyl-CDPdiacylglycerol-serine O-phosphatidyltransferase (rxn10226_c0), EC 2.7.8.8
   L-Serine + CDP-1,2-diisoheptadecanoylglycerol -> CMP + 2 H+ + Diisoheptadecanoylphosphatidylserine  (cytosol_0)
   Genes: fig|1526.33.peg.1099

56. isoheptadecanoyl-phosphatidylserine decarboxylase (rxn10232_c0), EC 4.1.1.65
   2 H+ + Diisoheptadecanoylphosphatidylserine <-> CO2 + Diisoheptadecanoylphosphatidylethanolamine  (cytosol_0)
   Genes: fig|1526.33.peg.1100

57. isoheptadecanoyl-Diacylglycerol kinase (rxn10253_c0), EC 2.7.1.107
   1,2-diisoheptadecanoyl-sn-glycerol 3-phosphate + ADP -> 1,2-Diisoheptadecanoyl-sn-glycerol + ATP  (cytosol_0)
   Genes: unknown gene

58. isoheptadecanoyl-UDP-glucosyltransferase (monoglucosyl) (rxn10283_c0)
   UDP-glucose + 1,2-Diisoheptadecanoyl-sn-glycerol -> Monoglucosyl-1,2 diisoheptadecanoylglycerol + UDP  (cytosol_0)
   Genes: unknown gene

59. isoheptadecanoyl-UDP-glucosyltransferase (diglucosyl) (rxn10274_c0)
   UDP-glucose + Monoglucosyl-1,2 diisoheptadecanoylglycerol -> UDP + Diglucosyl-1,2 diisoheptadecanoylglycerol  (cytosol_0)
   Genes: unknown gene

60. isoheptadecanoyl-lipoteichoic acid synthesis (n=24), linked, unsubstituted (rxn10292_c0), EC 2.7.8.12
   24 CDPglycerol + Diglucosyl-1,2 diisoheptadecanoylglycerol -> Isoheptadecanoyllipoteichoic acid (n=24), linked, unsubstituted + 24 CMP + 24 H+  (cytosol_0)
   Genes: unknown gene

61. isoheptadecanoyl-lipoteichoic acid synthesis (n=24), linked, glucose substituted (rxn10301_c0), EC 2.4.1.52
   Isoheptadecanoyllipoteichoic acid (n=24), linked, unsubstituted + 24 UDP-glucose -> Isoheptadecanoyllipoteichoic acid (n=24), linked, glucose substituted + 24 UDP  (cytosol_0)
   Genes: unknown gene

62. isoheptadecanoyl-lipoteichoic acid synthesis (n=24), linked, N-acetylglucosamine substituted (rxn10310_c0), EC 2.7.8.-
   Isoheptadecanoyllipoteichoic acid (n=24), linked, unsubstituted + 24 UDP-N-acetylglucosamine -> 24 UDP + Isoheptadecanoyllipoteichoic acid (n=24), linked, N-acetyl-D-glucosamine  (cytosol_0)
   Genes: unknown gene

63. isoheptadecanoyl-lipoteichoic acid synthesis (n=24), unlinked, D-alanine substituted (rxn10319_c0)
   24 D-Alanine + Isoheptadecanoyllipoteichoic acid (n=24), linked, unsubstituted + 24 ATP -> Isoheptadecanoyllipoteichoic acid (n=24), linked, D-alanine substituted + 48 H+ + 24 AMP + 24 PPi  (cytosol_0)
   Genes: unknown gene

64. anteisoheptadecanoyl-glycerol-3-phosphate O-acyltransferase (rxn10206_c0), EC 2.3.1.15
   Glycerol-3-phosphate + fa12coa -> CoA + 1-anteisoheptadecanoyl-sn-glycerol 3-phosphate  (cytosol_0)
   Genes: unknown gene

65. Lysophospholipase L2 (2-acylglycerophosphoethanolamine, n-C14:0) (rxn08839_c0), EC 3.1.1.5
   H2O + 2-Acyl-sn-glycero-3-phosphoethanolamine tetradecanoyl <-> H+ + Glycerophosphoethanolamine + Myristic acid  (cytosol_0)
   Genes: fig|1526.33.peg.1951 or fig|1526.33.peg.662

66. Lysophospholipase L1 (2-acylglycerophosphoethanolamine, n-C16:1) (periplasm) (rxn08807_c0), EC 3.1.1.5
   H2O + 1-Acyl-sn-glycero-3-phosphoethanolamine hexadec-9-enoyl <-> H+ + Glycerophosphoethanolamine + hexadecenoate  (cytosol_0)
   Genes: fig|1526.33.peg.1951 or fig|1526.33.peg.662

67. Lysophospholipase L2 (2-acylglycerophosphoethanolamine, n-C12:0) (rxn08838_c0), EC 3.1.1.5
   H2O + 2-Acyl-sn-glycero-3-phosphoethanolamine dodecanoyl <-> H+ + Glycerophosphoethanolamine + ddca  (cytosol_0)
   Genes: fig|1526.33.peg.662 or fig|1526.33.peg.1951

68. Lysophospholipase L1 (2-acylglycerophosphoethanolamine, n-C18:1) (periplasm) (rxn08809_c0), EC 3.1.1.5
   H2O + L-2-Lysophosphatidylethanolamine <-> H+ + Glycerophosphoethanolamine + octadecenoate  (cytosol_0)
   Genes: fig|1526.33.peg.662 or fig|1526.33.peg.1951

69. Lysophospholipase L2 (2-acylglycerophosphoethanolamine, n-C16:0) (rxn08841_c0), EC 3.1.1.5
   H2O + 2-Acyl-sn-glycero-3-phosphoethanolamine (n-C16:0) <-> H+ + Palmitate + Glycerophosphoethanolamine  (cytosol_0)
   Genes: fig|1526.33.peg.1951 or fig|1526.33.peg.662

70. Lysophospholipase L1 (2-acylglycerophosphoglycerol, n-C16:0) (periplasm) (rxn08813_c0), EC 3.1.1.5
   H2O + 1-Acyl-sn-glycero-3-phosphoglycerol hexadecanoyl <-> H+ + Palmitate + Glycerophosphoglycerol  (cytosol_0)
   Genes: fig|1526.33.peg.1951 or fig|1526.33.peg.662

71. Lysophospholipase L2 (2-acylglycerophosphoglycerol, n-C16:0) (rxn08848_c0), EC 3.1.1.5
   H2O + 2-Acyl-sn-glycero-3-phosphoglycerol hexadecanoyl <-> H+ + Palmitate + Glycerophosphoglycerol  (cytosol_0)
   Genes: fig|1526.33.peg.1951 or fig|1526.33.peg.662

72. Lysophospholipase L1 (2-acylglycerophosphoethanolamine, n-C16:0) (periplasm) (rxn08806_c0), EC 3.1.1.5
   H2O + 1-Acyl-sn-glycero-3-phosphoethanolamine hexadecanoyl <-> H+ + Palmitate + Glycerophosphoethanolamine  (cytosol_0)
   Genes: fig|1526.33.peg.662 or fig|1526.33.peg.1951

73. Lysophospholipase L2 (2-acylglycerophosphoethanolamine, n-C18:1) (rxn08844_c0), EC 3.1.1.5
   H2O + 2-Acyl-sn-glycero-3-phosphoethanolamine octadec-11-enoyl <-> H+ + Glycerophosphoethanolamine + octadecenoate  (cytosol_0)
   Genes: fig|1526.33.peg.662 or fig|1526.33.peg.1951

74. Lysophospholipase L2 (2-acylglycerophosphoethanolamine, n-C18:0) (rxn08843_c0), EC 3.1.1.5
   H2O + 2-Acyl-sn-glycero-3-phosphoethanolamine (n-C18:0) <-> H+ + Glycerophosphoethanolamine + ocdca  (cytosol_0)
   Genes: fig|1526.33.peg.1951 or fig|1526.33.peg.662

75. Lysophospholipase L1 (2-acylglycerophosphoethanolamine, n-C14:0) (periplasm) (rxn08804_c0), EC 3.1.1.5
   H2O + 1-Acyl-sn-glycero-3-phosphoethanolamine tetradecanoyl <-> H+ + Glycerophosphoethanolamine + Myristic acid  (cytosol_0)
   Genes: fig|1526.33.peg.662 or fig|1526.33.peg.1951

76. Lysophospholipase L1 (2-acylglycerophosphoethanolamine, n-C12:0) (periplasm) (rxn08803_c0), EC 3.1.1.5
   H2O + 1-Acyl-sn-glycero-3-phosphoethanolamine dodecanoyl <-> H+ + Glycerophosphoethanolamine + ddca  (cytosol_0)
   Genes: fig|1526.33.peg.1951 or fig|1526.33.peg.662

77. Lysophospholipase L1 (2-acylglycerophosphoethanolamine, n-C14:1) (periplasm) (rxn08805_c0), EC 3.1.1.5
   H2O + 1-Acyl-sn-glycero-3-phosphoethanolamine tetradec-7-enoyl <-> H+ + Glycerophosphoethanolamine + tetradecenoate  (cytosol_0)
   Genes: fig|1526.33.peg.662 or fig|1526.33.peg.1951

78. Lysophospholipase L2 (2-acylglycerophosphoethanolamine, n-C16:1) (rxn08842_c0), EC 3.1.1.5
   H2O + 2-Acyl-sn-glycero-3-phosphoethanolamine hexadec-9-enoyl <-> H+ + Glycerophosphoethanolamine + hexadecenoate  (cytosol_0)
   Genes: fig|1526.33.peg.1951 or fig|1526.33.peg.662

79. Lysophospholipase L1 (2-acylglycerophosphoglycerol, n-C16:1) (periplasm) (rxn08814_c0), EC 3.1.1.5
   H2O + 1-Acyl-sn-glycero-3-phosphoglycerol hexadec-9-enoyl <-> H+ + Glycerophosphoglycerol + hexadecenoate  (cytosol_0)
   Genes: fig|1526.33.peg.1951 or fig|1526.33.peg.662

80. Lysophospholipase L2 (2-acylglycerophosphoglycerol, n-C12:0) (rxn08845_c0), EC 3.1.1.5
   H2O + 2-Acyl-sn-glycero-3-phosphoglycerol dodecanoyl <-> H+ + ddca + Glycerophosphoglycerol  (cytosol_0)
   Genes: fig|1526.33.peg.662 or fig|1526.33.peg.1951

81. Lysophospholipase L1 (2-acylglycerophosphoglycerol, n-C12:0) (periplasm) (rxn08810_c0), EC 3.1.1.5
   H2O + 1-Acyl-sn-glycero-3-phosphoglycerol dodecanoyl <-> H+ + ddca + Glycerophosphoglycerol  (cytosol_0)
   Genes: fig|1526.33.peg.1951 or fig|1526.33.peg.662

82. Lysophospholipase L1 (2-acylglycerophosphoglycerol, n-C18:0) (periplasm) (rxn08815_c0), EC 3.1.1.5
   H2O + 1-Acyl-sn-glycero-3-phosphoglycerol octadecanoyl <-> H+ + ocdca + Glycerophosphoglycerol  (cytosol_0)
   Genes: fig|1526.33.peg.1951 or fig|1526.33.peg.662

83. Lysophospholipase L2 (2-acylglycerophosphoglycerol, n-C18:0) (rxn08850_c0), EC 3.1.1.5
   H2O + 2-Acyl-sn-glycero-3-phosphoglycerol octadecanoyl <-> H+ + ocdca + Glycerophosphoglycerol  (cytosol_0)
   Genes: fig|1526.33.peg.1951 or fig|1526.33.peg.662

84. Phospholipase A2 (phosphatidylglycerol, n-C18:0) (periplasm) (rxn09163_c0), EC 3.1.1.4
   ocdca + 1-Acyl-sn-glycero-3-phosphoglycerol octadecanoyl + H+ -> H2O + Phosphatidylglycerol dioctadecanoyl  (cytosol_0)
   Genes: unknown gene

85. stearoyl-cardiolipin synthase (rxn10336_c0)
   2 Phosphatidylglycerol dioctadecanoyl -> Glycerol + Stearoylcardiolipin (B. subtilis)  (cytosol_0)
   Genes: unknown gene

86. Phospholipase A1 (phosphatidate, n-C18:0) (periplasm) (rxn09128_c0), EC 3.1.1.32
   H+ + ocdca + 2-octadecanoyl-sn-glycerol 3-phosphate -> H2O + 1,2-dioctadecanoyl-sn-glycerol 3-phosphate  (cytosol_0)
   Genes: unknown gene

87. CDP-diacylglycerol synthetase (n-C18:0) (rxn08311_c0), EC 2.7.7.41
   CTP + 1,2-dioctadecanoyl-sn-glycerol 3-phosphate <-> PPi + H+ + CDP-1,2-dioctadecanoylglycerol  (cytosol_0)
   Genes: fig|1526.33.peg.182

88. Phosphatidylserine syntase (n-C18:0) (rxn09210_c0), EC 2.7.8.8
   L-Serine + CDP-1,2-dioctadecanoylglycerol -> CMP + 2 H+ + phosphatidylserine dioctadecanoyl  (cytosol_0)
   Genes: fig|1526.33.peg.1099

89. Phosphatidylserine decarboxylase (n-C18:0) (rxn09202_c0), EC 4.1.1.65
   2 H+ + phosphatidylserine dioctadecanoyl <-> CO2 + phosphatidylethanolamine dioctadecanoyl  (cytosol_0)
   Genes: fig|1526.33.peg.1100

90. diacylglycerol kinase (n-C18:0) (rxn08299_c0), EC 2.7.1.107
   1,2-dioctadecanoyl-sn-glycerol 3-phosphate + ADP -> 1,2-Diacyl-sn-glycerol dioctadecanoyl + ATP  (cytosol_0)
   Genes: unknown gene

91. stearoyl-UDP-glucosyltransferase (monoglucosyl) (rxn10282_c0)
   1,2-Diacyl-sn-glycerol dioctadecanoyl + UDP-glucose -> Monoglucosyl-1,2 distearoylglycerol + UDP  (cytosol_0)
   Genes: unknown gene

92. stearoyl-UDP-glucosyltransferase (diglucosyl) (rxn10273_c0)
   Monoglucosyl-1,2 distearoylglycerol + UDP-glucose -> Diglucosyl-1,2 distearoylglycerol + UDP  (cytosol_0)
   Genes: unknown gene

93. stearoyl-lipoteichoic acid synthesis (n=24), linked, unsubstituted (rxn10291_c0), EC 2.7.8.12
   Diglucosyl-1,2 distearoylglycerol + 24 CDPglycerol -> Stearoyllipoteichoic acid (n=24), linked, unsubstituted + 24 H+ + 24 CMP  (cytosol_0)
   Genes: unknown gene

94. stearoyl-lipoteichoic acid synthesis (n=24), linked, glucose substituted (rxn10300_c0), EC 2.4.1.52
   Stearoyllipoteichoic acid (n=24), linked, unsubstituted + 24 UDP-glucose -> Stearoyllipoteichoic acid (n=24), linked, glucose substituted + 24 UDP  (cytosol_0)
   Genes: unknown gene

95. stearoyl-lipoteichoic acid synthesis (n=24), linked, N-acetylglucosamine substituted (rxn10309_c0), EC 2.7.8.-
   Stearoyllipoteichoic acid (n=24), linked, unsubstituted + 24 UDP-N-acetylglucosamine -> Stearoyllipoteichoic acid (n=24), linked, N-acetyl-D-glucosamine + 24 UDP  (cytosol_0)
   Genes: unknown gene

96. stearoyl-lipoteichoic acid synthesis (n=24), unlinked, D-alanine substituted (rxn10318_c0)
   24 ATP + 24 D-Alanine + Stearoyllipoteichoic acid (n=24), linked, unsubstituted -> Stearoyllipoteichoic acid (n=24), linked, D-alanine substituted + 24 PPi + 48 H+ + 24 AMP  (cytosol_0)
   Genes: unknown gene

97. Lysophospholipase L1 (2-acylglycerophosphoglycerol, n-C14:1) (periplasm) (rxn08812_c0), EC 3.1.1.5
   H2O + 1-Acyl-sn-glycero-3-phosphoglycerol tetradec-7-enoyl <-> H+ + Glycerophosphoglycerol + tetradecenoate  (cytosol_0)
   Genes: fig|1526.33.peg.662 or fig|1526.33.peg.1951

98. Lysophospholipase L2 (2-acylglycerophosphoglycerol, n-C14:0) (rxn08846_c0), EC 3.1.1.5
   H2O + 2-Acyl-sn-glycero-3-phosphoglycerol tetradecanoyl <-> H+ + Glycerophosphoglycerol + Myristic acid  (cytosol_0)
   Genes: fig|1526.33.peg.662 or fig|1526.33.peg.1951

99. Lysophospholipase L2 (2-acylglycerophosphoglycerol, n-C18:1) (rxn08851_c0), EC 3.1.1.5
   H2O + 2-Acyl-sn-glycero-3-phosphoglycerol octadec-11-enoyl <-> H+ + Glycerophosphoglycerol + octadecenoate  (cytosol_0)
   Genes: fig|1526.33.peg.1951 or fig|1526.33.peg.662

100. Lysophospholipase L1 (2-acylglycerophosphoglycerol, n-C14:0) (periplasm) (rxn08811_c0), EC 3.1.1.5
   H2O + 1-Acyl-sn-glycero-3-phosphoglycerol tetradecanoyl <-> H+ + Glycerophosphoglycerol + Myristic acid  (cytosol_0)
   Genes: fig|1526.33.peg.1951 or fig|1526.33.peg.662

101. Lysophospholipase L1 (2-acylglycerophosphoglycerol, n-C18:1) (periplasm) (rxn08816_c0), EC 3.1.1.5
   H2O + 1-Acyl-sn-glycero-3-phosphoglycerol octadec-11-enoyl <-> H+ + Glycerophosphoglycerol + octadecenoate  (cytosol_0)
   Genes: fig|1526.33.peg.662 or fig|1526.33.peg.1951

102. Lysophospholipase L2 (2-acylglycerophosphoglycerol, n-C16:1) (rxn08849_c0), EC 3.1.1.5
   H2O + 2-Acyl-sn-glycero-3-phosphoglycerol hexadec-9-enoyl <-> H+ + Glycerophosphoglycerol + hexadecenoate  (cytosol_0)
   Genes: fig|1526.33.peg.1951 or fig|1526.33.peg.662

103. fatty-acid--CoA ligase (hexadecenoate), peroxisomal (rxn09450_c0)
   ATP + CoA + hexadecenoate -> PPi + AMP + Hexadecenoyl-CoA  (cytosol_0)
   Genes: fig|1526.33.peg.1125 or fig|1526.33.peg.266

104. fatty-acid--CoA ligase (octadecenoate) (rxn09448_c0)
   ATP + CoA + octadecenoate -> PPi + AMP + Octadecenoyl-CoA  (cytosol_0)
   Genes: fig|1526.33.peg.1125 or fig|1526.33.peg.266

105. anteisoheptadecanoyl-Diacylglycerol kinase (rxn10254_c0), EC 2.7.1.107
   ADP + 1,2-dianteisoheptadecanoyl-sn-glycerol 3-phosphate -> 1,2-Dianteisoheptadecanoyl-sn-glycerol + ATP  (cytosol_0)
   Genes: unknown gene

106. anteisoheptadecanoyl-UDP-glucosyltransferase (monoglucosyl) (rxn10284_c0)
   1,2-Dianteisoheptadecanoyl-sn-glycerol + UDP-glucose -> Monoglucosyl-1,2 dianteisoheptadecanoylglycerol + UDP  (cytosol_0)
   Genes: unknown gene

107. anteisoheptadecanoyl-UDP-glucosyltransferase (diglucosyl) (rxn10275_c0)
   Monoglucosyl-1,2 dianteisoheptadecanoylglycerol + UDP-glucose -> Diglucosyl-1,2 dianteisoheptadecanoylglycerol + UDP  (cytosol_0)
   Genes: unknown gene

108. anteisoheptadecanoyl-lipoteichoic acid synthesis (n=24), linked, unsubstituted (rxn10293_c0), EC 2.7.8.12
   Diglucosyl-1,2 dianteisoheptadecanoylglycerol + 24 CDPglycerol -> Anteisoheptadecanoyllipoteichoic acid (n=24), linked, unsubstituted + 24 CMP + 24 H+  (cytosol_0)
   Genes: unknown gene

109. anteisoheptadecanoyl-lipoteichoic acid synthesis (n=24), unlinked, D-alanine substituted (rxn10320_c0)
   24 ATP + 24 D-Alanine + Anteisoheptadecanoyllipoteichoic acid (n=24), linked, unsubstituted -> Anteisoheptadecanoyllipoteichoic acid (n=24), linked, D-alanine substituted + 24 PPi + 48 H+ + 24 AMP  (cytosol_0)
   Genes: unknown gene

110. anteisoheptadecanoyl-lipoteichoic acid synthesis (n=24), linked, N-acetylglucosamine substituted (rxn10311_c0), EC 2.7.8.-
   24 UDP-N-acetylglucosamine + Anteisoheptadecanoyllipoteichoic acid (n=24), linked, unsubstituted -> 24 UDP + Anteisoheptadecanoyllipoteichoic acid (n=24), linked, N-acetyl-D-glucosamine  (cytosol_0)
   Genes: unknown gene

111. anteisoheptadecanoyl-lipoteichoic acid synthesis (n=24), linked, glucose substituted (rxn10302_c0), EC 2.4.1.52
   24 UDP-glucose + Anteisoheptadecanoyllipoteichoic acid (n=24), linked, unsubstituted -> Anteisoheptadecanoyllipoteichoic acid (n=24), linked, glucose substituted + 24 UDP  (cytosol_0)
   Genes: unknown gene

112. 12-methyl-tetra-decanoyl-ACP:[acyl-carrier-protein] transferase (rxn05451_c0), EC 2.3.1.0
   CoA + 2 H+ + 12-methyl-tetra-decanoyl-ACP <-> fa4coa + ACP  (cytosol_0)
   Genes: fig|1526.33.peg.470

113. 12-methyl-tridecanoyl-ACP:[acyl-carrier-protein] transferase (rxn05455_c0), EC 2.3.1.0
   CoA + 2 H+ + 12-methyl-tridecanoyl-ACP <-> fa1coa + ACP  (cytosol_0)
   Genes: fig|1526.33.peg.470

114. 15-methyl-hexa-decanoyl-ACP:[acyl-carrier-protein] transferase (rxn05454_c0), EC 2.3.1.0
   CoA + 2 H+ + 15-methyl-hexa-decanoyl-ACP <-> fa11coa + ACP  (cytosol_0)
   Genes: fig|1526.33.peg.470

115. 3-methylbutanoyl-CoA:[acyl-carrier-protein] transferase (rxn05383_c0), EC 2.3.1.0
   Isovaleryl-CoA + ACP <-> CoA + H+ + isovaleryl-ACP  (cytosol_0)
   Genes: fig|1526.33.peg.470

116. 3-methylbutanoyl-ACP:malonyl-[acyl-carrier-protein] C-acyltransferase (decarboxylating) (rxn05384_c0), EC 2.3.1.0
   Malonyl-acyl-carrierprotein- + isovaleryl-ACP -> CO2 + ACP + 5-methyl-3-oxo-hexanoyl-ACP  (cytosol_0)
   Genes: fig|1526.33.peg.472 and fig|1526.33.peg.468

117. 5-methyl-3-oxo-hexanoyl-ACP:NADP+ oxidoreductase (rxn05385_c0), EC 1.1.1.0
   NADPH + 5-methyl-3-oxo-hexanoyl-ACP + H+ -> 5-methyl-3-hydroxy-hexanoyl-ACP + NADP  (cytosol_0)
   Genes: unknown gene

118. 5-methyl-3-hydroxy-hexanoyl-ACP hydro-lyase (rxn05386_c0), EC 4.2.1.0
   5-methyl-3-hydroxy-hexanoyl-ACP -> 5-methyl-trans-hex-2-enoyl-ACP + H2O  (cytosol_0)
   Genes: unknown gene

119. 5-methyl-trans-hex-2-enoyl-ACP:NADP+ oxidoreductase (A-specific) (rxn05387_c0), EC 1.3.1.0
   H+ + NADPH + 5-methyl-trans-hex-2-enoyl-ACP -> NADP + 5-methyl-hexanoyl-ACP  (cytosol_0)
   Genes: unknown gene

120. 5-methyl-hexanoyl-ACP:malonyl-[acyl-carrier-protein] C-acyltransferase (decarboxylating) (rxn05388_c0), EC 2.3.1.0
   Malonyl-acyl-carrierprotein- + 5-methyl-hexanoyl-ACP -> CO2 + ACP + 7-methyl-3-oxo-octanoyl-ACP  (cytosol_0)
   Genes: fig|1526.33.peg.468 and fig|1526.33.peg.472

121. 7-methyl-3-oxo-octanoyl-ACP:NADP+ oxidoreductase (rxn05389_c0), EC 1.1.1.0
   NADPH + 7-methyl-3-oxo-octanoyl-ACP + H+ -> 7-methyl-3-hydroxy-octanoyl-ACP + NADP  (cytosol_0)
   Genes: unknown gene

122. 7-methyl-3-hydroxy-octanoyl-ACP hydro-lyase (rxn05390_c0), EC 4.2.1.0
   7-methyl-3-hydroxy-octanoyl-ACP -> 7-methyl-trans-oct-2-enoyl-ACP + H2O  (cytosol_0)
   Genes: unknown gene

123. 7-methyl-trans-oct-2-enoyl-ACP:NADP+ oxidoreductase (A-specific) (rxn05391_c0), EC 1.3.1.0
   7-methyl-trans-oct-2-enoyl-ACP + H+ + NADPH -> 7-methyl-octanoyl-ACP + NADP  (cytosol_0)
   Genes: unknown gene

124. 7-methyl-octanoyl-ACP:malonyl-[acyl-carrier-protein] C-acyltransferase (decarboxylating) (rxn05392_c0), EC 2.3.1.0
   Malonyl-acyl-carrierprotein- + 7-methyl-octanoyl-ACP -> CO2 + ACP + 9-methyl-3-oxo-decanoyl-ACP  (cytosol_0)
   Genes: fig|1526.33.peg.468 and fig|1526.33.peg.472

125. 9-methyl-3-oxo-decanoyl-ACP:NADP+ oxidoreductase (rxn05393_c0), EC 1.1.1.0
   H+ + 9-methyl-3-oxo-decanoyl-ACP + NADPH -> NADP + 9-methyl-3-hydroxy-decanoyl-ACP  (cytosol_0)
   Genes: unknown gene

126. 9-methyl-3-hydroxy-decanoyl-ACP hydro-lyase (rxn05394_c0), EC 4.2.1.0
   9-methyl-3-hydroxy-decanoyl-ACP -> 9-methyl-trans-dec-2-enoyl-ACP + H2O  (cytosol_0)
   Genes: unknown gene

127. 9-methyl-trans-dec-2-enoyl-ACP:NAD+ oxidoreductase (A-specific) (rxn05441_c0), EC 1.3.1.0
   H+ + 9-methyl-trans-dec-2-enoyl-ACP + NADH -> 9-methyl-decanoyl-ACP + NAD  (cytosol_0)
   Genes: unknown gene

128. 9-methyl-decanoyl-ACP:malonyl-[acyl-carrier-protein] C-acyltransferase (decarboxylating) (rxn05396_c0), EC 2.3.1.0
   Malonyl-acyl-carrierprotein- + 9-methyl-decanoyl-ACP -> CO2 + ACP + 11-methyl-3-oxo-dodecanoyl-ACP  (cytosol_0)
   Genes: fig|1526.33.peg.468 and fig|1526.33.peg.472

129. 11-methyl-3-oxo-dodecanoyl-ACP:NADP+ oxidoreductase (rxn05397_c0), EC 1.1.1.0
   H+ + NADPH + 11-methyl-3-oxo-dodecanoyl-ACP -> NADP + 11-methyl-3-hydroxy-dodecanoyl-ACP  (cytosol_0)
   Genes: unknown gene

130. 11-methyl-3-hydroxy-dodecanoyl-ACP hydro-lyase (rxn05398_c0), EC 4.2.1.0
   11-methyl-3-hydroxy-dodecanoyl-ACP -> 11-methyl-trans-dodec-2-enoyl-ACP + H2O  (cytosol_0)
   Genes: unknown gene

131. 11-methyl-trans-dodec-2-enoyl-ACP:NAD+ oxidoreductase (A-specific) (rxn05442_c0), EC 1.3.1.0
   H+ + 11-methyl-trans-dodec-2-enoyl-ACP + NADH -> 11-methyl-dodecanoyl-ACP + NAD  (cytosol_0)
   Genes: unknown gene

132. 11-methyl-dodecanoyl-ACP:malonyl-[acyl-carrier-protein] C-acyltransferase (decarboxylating) (rxn05400_c0), EC 2.3.1.0
   Malonyl-acyl-carrierprotein- + 11-methyl-dodecanoyl-ACP -> CO2 + ACP + 13-methyl-3-oxo-tetra-decanoyl-ACP  (cytosol_0)
   Genes: fig|1526.33.peg.468 and fig|1526.33.peg.472

133. 13-methyl-3-oxo-tetra-decanoyl-ACP:NADP+ oxidoreductase (rxn05401_c0), EC 1.1.1.0
   NADPH + H+ + 13-methyl-3-oxo-tetra-decanoyl-ACP -> 13-methyl-3-hydroxy-tetra-decanoyl-ACP + NADP  (cytosol_0)
   Genes: unknown gene

134. 13-methyl-3-hydroxy-tetra-decanoyl-ACP hydro-lyase (rxn05402_c0), EC 4.2.1.0
   13-methyl-3-hydroxy-tetra-decanoyl-ACP -> 13-methyl-trans-tetra-dec-2-enoyl-ACP + H2O  (cytosol_0)
   Genes: unknown gene

135. 13-methyl-trans-tetra-dec-2-enoyl-ACP:NAD+ oxidoreductase (A-specific) (rxn05443_c0), EC 1.3.1.0
   H+ + NADH + 13-methyl-trans-tetra-dec-2-enoyl-ACP -> NAD + 13-methyl-tetra-decanoyl-ACP  (cytosol_0)
   Genes: unknown gene

136. 13-methyl-tetra-decanoyl-ACP:malonyl-[acyl-carrier-protein] C-acyltransferase (decarboxylating) (rxn05404_c0), EC 2.3.1.0
   Malonyl-acyl-carrierprotein- + 13-methyl-tetra-decanoyl-ACP -> CO2 + ACP + 15-methyl-3-oxo-hexa-decanoyl-ACP  (cytosol_0)
   Genes: fig|1526.33.peg.468 and fig|1526.33.peg.472

137. 15-methyl-3-oxo-hexa-decanoyl-ACP:NADP+ oxidoreductase (rxn05405_c0), EC 1.1.1.0
   NADPH + 15-methyl-3-oxo-hexa-decanoyl-ACP + H+ -> 15-methyl-3-hydroxy-hexa-decanoyl-ACP + NADP  (cytosol_0)
   Genes: unknown gene

138. 15-methyl-3-hydroxy-hexa-decanoyl-ACP hydro-lyase (rxn05406_c0), EC 4.2.1.0
   15-methyl-3-hydroxy-hexa-decanoyl-ACP -> 15-methyl-trans-hexa-dec-2-enoyl-ACP + H2O  (cytosol_0)
   Genes: unknown gene

139. 15-methyl-trans-hexa-dec-2-enoyl-ACP:NADP+ oxidoreductase (A-specific) (rxn05407_c0), EC 1.3.1.0
   15-methyl-trans-hexa-dec-2-enoyl-ACP + NADPH + H+ -> 15-methyl-hexa-decanoyl-ACP + NADP  (cytosol_0)
   Genes: unknown gene

140. 4-methyl-3-oxo-hexanoyl-ACP:NADP+ oxidoreductase (rxn05360_c0), EC 1.1.1.0
   4-methyl-3-oxo-hexanoyl-ACP + NADPH + H+ -> 4-methyl-3-hydroxy-hexanoyl-ACP + NADP  (cytosol_0)
   Genes: unknown gene

141. 4-methyl-3-hydroxy-hexanoyl-ACP hydro-lyase (rxn05361_c0), EC 4.2.1.0
   4-methyl-3-hydroxy-hexanoyl-ACP -> H2O + 4-methyl-trans-hex-2-enoyl-ACP  (cytosol_0)
   Genes: unknown gene

142. 4-methyl-trans-hex-2-enoyl-ACP:NADP+ oxidoreductase (A-specific) (rxn05362_c0), EC 1.3.1.0
   H+ + 4-methyl-trans-hex-2-enoyl-ACP + NADPH -> NADP + 4-methyl-hexanoyl-ACP  (cytosol_0)
   Genes: unknown gene